Organism: Homo sapiens
Category: Metabolite Pathway / Metabolic

## Reactions and transport
1. NADH + Dihydroxyacetone phosphate + Hydrogen Ion => NAD + Glycerol 3-phosphate; catalyst: Glycerol-3-phosphate dehydrogenase [NAD(+)], cytoplasmic (GPD1)
2. Isoeicosanoyl-CoA + Glycerol 3-phosphate => Coenzyme A + LPA(i-20:0/0:0); catalyst: Glycerol-3-phosphate acyltransferase 1, mitochondrial (GPAM)
3. LPA(i-20:0/0:0) + Anteisopentacosanoyl-CoA => Coenzyme A + PA(i-20:0/a-25:0); catalyst: 1-acyl-sn-glycerol-3-phosphate acyltransferase alpha (AGPAT1)
4. Water + PA(i-20:0/a-25:0) => DG(i-20:0/a-25:0/0:0) + Phosphate; catalyst: Phosphatidate phosphatase LPIN1 (LPIN1)
5. Isoheneicosanoyl-CoA + DG(i-20:0/a-25:0/0:0) => Coenzyme A + TG(i-20:0/a-25:0/i-21:0); catalyst: Diacylglycerol O-acyltransferase 1 (DGAT1)

## Linked pathways
Glycolysis via Dihydroxyacetone phosphate

## Proteins
Glycerol-3-phosphate acyltransferase 1, mitochondrial (GPAM, Q9HCL2); Glycerol-3-phosphate dehydrogenase [NAD(+)], cytoplasmic (GPD1, P21695); 1-acyl-sn-glycerol-3-phosphate acyltransferase alpha (AGPAT1, Q99943); Diacylglycerol O-acyltransferase 1 (DGAT1, O75907); Phosphatidate phosphatase LPIN1 (LPIN1, Q14693)

## Metabolites
Anteisopentacosanoyl-CoA; Coenzyme A; DG(i-20:0/a-25:0/0:0); Dihydroxyacetone phosphate; Glycerol 3-phosphate; Hydrogen Ion; Isoeicosanoyl-CoA; Isoheneicosanoyl-CoA; LPA(i-20:0/0:0); NAD; NADH; PA(i-20:0/a-25:0); Phosphate; TG(i-20:0/a-25:0/i-21:0); Water

## Description
A triglyceride (TG, triacylglycerol, TAG, or triacylglyceride) is an ester derived from glycerol and three fatty acids. Triglycerides are the main constituents of body fat in humans and other animals, as well as vegetable fat. They are also present in the blood to enable the bidirectional transference of adipose fat and blood glucose from the liver, and are a major component of human skin oils. (Wikipedia) De novo biosynthesis of triglycerides is also known as the phosphatidic acid pathway, and it is mainly associated with the liver and adipose tissue. All membrane-localized enzymes are coloured dark green in the image. First, dihydroxyacetone phosphate (or glycerone phosphate) from glycolysis is used by the cytosolic enzyme glycerol-3-phosphate dehydrogenase [NAD(+)] to synthesize sn-glycerol 3-phosphate. Second, the mitochondrial outer membrane enzyme glycerol-3-phosphate acyltransferase esterifies an acyl-group to the sn-1 position of sn-glycerol 3-phosphate to form 1-acyl-sn-glycerol 3-phosphate (lysophosphatidic acid or LPA). The next three steps are localized to the endoplasmic reticulum membrane. The enzyme 1-acyl-sn-glycerol-3-phosphate acyltransferase converts LPA into phosphatidic acid (1,2-diacyl-sn-glycerol 3-phosphate) by esterifying an acyl-group to the sn-2 position of the glycerol backbone. Next, magnesium-dependent phosphatidate phosphatase catalyzes the conversion of phosphatidic acid into diacylglycerol. Last, the enzyme diacylglycerol O-acyltransferase synthesizes triacylglycerol from diacylglycerol and a fatty acyl-CoA.

## References
PMID 18238778, PMID 21873652, PMID 16214399, PMID 8944226, PMID 24549054, PMID 7772607, PMID 14702039, PMID 17974005

Pathway: De Novo Triacylglycerol Biosynthesis TG(i-20:0/a-25:0/i-21:0) (SMP0040356, PW041260)